2-Oxocarboxylic acid metabolism - Neisseria meningitidis 510612 (serogroup A)
KEGG pathway nmx01210
Organism: Neisseria meningitidis 510612 (serogroup A) (Prokaryotes > Bacteria > Betaproteobacteria > Neisseria)
Projected from a reference pathway through KEGG orthologs, so not all of it need apply to this organism.
Only part of this genome's gene assignments is listed here.
Class: Pathway map

2-Oxocarboxylic acids, also called 2-oxo acids and alpha-keto acids, are the most elementary set of metabolites that includes pyruvate (2-oxopropanoate), 2-oxobutanoate, oxaloacetate (2-oxosuccinate) and 2-oxoglutarate. This diagram illustrates the architecture of chain extension and modification reaction modules for 2-oxocarboxylic acids. The chain extension module RM001 is a tricarboxylic pathway where acetyl-CoA derived carbon is used to extend the chain length by one. The chain modification modules RM002 (including RM032) and RM033, together with a reductive amination step (RC00006 or RC00036), generate basic and branched-chain amino acids, respectively. The modification module RM030 is used in the biosynthesis of glucosinolates, a class of plant secondary metabolites, for conversion to oxime followed by addition of thio-glucose moiety. Furthermore, the chain extension from 2-oxoadipate to 2-oxosuberate is followed by coenzyme B biosynthesis in methonogenic archaea.

## Valine/isoleucine biosynthesis, pyruvate => valine / 2-oxobutanoate => isoleucine (module M00019, complete in this genome)
(1) Pyruvate => (S)-2-Acetolactate. (S)-2-Acetolactate + CO2 <=> 2 Pyruvate (R00226, EC 2.2.1.6). Catalysed by acetolactate synthase I/II/III large subunit: ilvI (NMA510612_1989); acetolactate synthase I/III small subunit: ilvH (NMA510612_1988).
(2) (S)-2-Acetolactate <=> 3-Hydroxy-3-methyl-2-oxobutanoic acid (R05071, EC 1.1.1.86). Catalysed by ketol-acid reductoisomerase: ilvC (NMA510612_1986).
(3) 3-Hydroxy-3-methyl-2-oxobutanoic acid => (R)-2,3-Dihydroxy-3-methylbutanoate. (R)-2,3-Dihydroxy-3-methylbutanoate + NADP+ <=> 3-Hydroxy-3-methyl-2-oxobutanoic acid + NADPH + H+ (R04440, EC 1.1.1.86). Catalysed by ketol-acid reductoisomerase: ilvC.
- Alternative to steps 2-3: (S)-2-Acetolactate => (R)-2,3-Dihydroxy-3-methylbutanoate. (R)-2,3-Dihydroxy-3-methylbutanoate + NADP+ <=> (S)-2-Acetolactate + NADPH + H+ (R04439, EC 1.1.1.86). Catalysed by ketol-acid reductoisomerase: ilvC.
(4) (R)-2,3-Dihydroxy-3-methylbutanoate => 3-Methyl-2-oxobutanoic acid. (R)-2,3-Dihydroxy-3-methylbutanoate <=> 3-Methyl-2-oxobutanoic acid + H2O (R04441, EC 4.2.1.9). Catalysed by dihydroxy-acid dehydratase: ilvD (NMA510612_1510).
(5) 3-Methyl-2-oxobutanoic acid <=> L-Valine. L-Valine + 2-Oxoglutarate <=> 3-Methyl-2-oxobutanoic acid + L-Glutamate (R01214, EC 2.6.1.42). Catalysed by branched-chain amino acid aminotransferase: ilvE (NMA510612_2438).
(6) New starting compound: 2-Oxobutanoate => (S)-2-Aceto-2-hydroxybutanoate. Pyruvate + 2-Oxobutanoate <=> (S)-2-Aceto-2-hydroxybutanoate + CO2 (R08648, EC 2.2.1.6). Catalysed by acetolactate synthase I/II/III large subunit: ilvI; acetolactate synthase I/III small subunit: ilvH.
(7) (S)-2-Aceto-2-hydroxybutanoate <=> (R)-3-Hydroxy-3-methyl-2-oxopentanoate (R05069, EC 1.1.1.86). Catalysed by ketol-acid reductoisomerase: ilvC.
(8) (R)-3-Hydroxy-3-methyl-2-oxopentanoate => (R)-2,3-Dihydroxy-3-methylpentanoate. (R)-2,3-Dihydroxy-3-methylpentanoate + NADP+ <=> (R)-3-Hydroxy-3-methyl-2-oxopentanoate + NADPH + H+ (R05068, EC 1.1.1.86). Catalysed by ketol-acid reductoisomerase: ilvC.
(9) (R)-2,3-Dihydroxy-3-methylpentanoate => (S)-3-Methyl-2-oxopentanoic acid. (R)-2,3-Dihydroxy-3-methylpentanoate <=> (S)-3-Methyl-2-oxopentanoic acid + H2O (R05070, EC 4.2.1.9). Catalysed by dihydroxy-acid dehydratase: ilvD.
(10) (S)-3-Methyl-2-oxopentanoic acid <=> L-Isoleucine. L-Isoleucine + 2-Oxoglutarate <=> (S)-3-Methyl-2-oxopentanoic acid + L-Glutamate (R02199, EC 2.6.1.42). Catalysed by branched-chain amino acid aminotransferase: ilvE.

## Citrate cycle, first carbon oxidation, oxaloacetate => 2-oxoglutarate (module M00010, complete in this genome)
(1) Oxaloacetate + Acetyl-CoA => Citrate. Citrate + CoA <=> Acetyl-CoA + H2O + Oxaloacetate (R00351, EC 2.3.3.1, 2.3.3.5). Catalysed by citrate synthase: gltA (NMA510612_1283); 2-methylcitrate synthase: prpC (NMA510612_2316).
(2) Citrate => Isocitrate. Citrate <=> cis-Aconitate + H2O (R01325, EC 4.2.1.3). Catalysed by aconitate hydratase 2 / 2-methylisocitrate dehydratase: acnB (NMA510612_1984). Then: Isocitrate <=> cis-Aconitate + H2O (R01900, EC 4.2.1.3). Catalysed by aconitate hydratase 2 / 2-methylisocitrate dehydratase: acnB. Alternatively: Citrate <=> Isocitrate (R01324, EC 4.2.1.3). Catalysed by aconitate hydratase 2 / 2-methylisocitrate dehydratase: acnB.
(3) Isocitrate => 2-Oxoglutarate. Isocitrate + NADP+ <=> Oxalosuccinate + NADPH + H+ (R01899, EC 1.1.1.42). Catalysed by isocitrate dehydrogenase: icd (NMA510612_1241). Then: Oxalosuccinate <=> 2-Oxoglutarate + CO2 (R00268, EC 1.1.1.42). Catalysed by isocitrate dehydrogenase: icd. Alternatively: Isocitrate + NADP+ <=> 2-Oxoglutarate + CO2 + NADPH + H+ (R00267, EC 1.1.1.42). Catalysed by isocitrate dehydrogenase: icd.

## Ornithine biosynthesis, glutamate => ornithine (module M00028, complete in this genome)
(1) L-Glutamate => N-Acetyl-L-glutamate. Acetyl-CoA + L-Glutamate <=> CoA + N-Acetyl-L-glutamate (R00259, EC 2.3.1.1). Catalysed by glutamate N-acetyltransferase / amino-acid N-acetyltransferase: argJ (NMA510612_0473); amino-acid N-acetyltransferase: argA (NMA510612_0639).
(2) N-Acetyl-L-glutamate => N-Acetyl-L-glutamate 5-phosphate. ATP + N-Acetyl-L-glutamate <=> ADP + N-Acetyl-L-glutamate 5-phosphate (R02649, EC 2.7.2.8). Catalysed by acetylglutamate kinase: argB (NMA510612_1418).
(3) N-Acetyl-L-glutamate 5-phosphate => N-Acetyl-L-glutamate 5-semialdehyde. N-Acetyl-L-glutamate 5-semialdehyde + Orthophosphate + NADP+ <=> N-Acetyl-L-glutamate 5-phosphate + NADPH + H+ (R03443, EC 1.2.1.38). Catalysed by N-acetyl-gamma-glutamyl-phosphate reductase: argC (NMA510612_0754).
(4) N-Acetyl-L-glutamate 5-semialdehyde => N-Acetylornithine. N-Acetylornithine + 2-Oxoglutarate <=> N-Acetyl-L-glutamate 5-semialdehyde + L-Glutamate (R02283, EC 2.6.1.11). Catalysed by acetylornithine/N-succinyldiaminopimelate aminotransferase: argD (NMA510612_1758).
(5) N-Acetylornithine => L-Ornithine. N-Acetylornithine + L-Glutamate <=> L-Ornithine + N-Acetyl-L-glutamate (R02282, EC 2.3.1.35). Catalysed by glutamate N-acetyltransferase / amino-acid N-acetyltransferase: argJ.

## Leucine biosynthesis, 2-oxoisovalerate => 2-oxoisocaproate (module M00432, complete in this genome)
(1) 3-Methyl-2-oxobutanoic acid + Acetyl-CoA => alpha-Isopropylmalate. alpha-Isopropylmalate + CoA <=> Acetyl-CoA + 3-Methyl-2-oxobutanoic acid + H2O (R01213, EC 2.3.3.13). Catalysed by 2-isopropylmalate synthase: leuA (NMA510612_1413).
(2) alpha-Isopropylmalate => (2R,3S)-3-Isopropylmalate. alpha-Isopropylmalate <=> 2-Isopropylmaleate + H2O (R03968, EC 4.2.1.33). Catalysed by 3-isopropylmalate/(R)-2-methylmalate dehydratase large subunit: leuC (NMA510612_1604); 3-isopropylmalate/(R)-2-methylmalate dehydratase small subunit: leuD (NMA510612_1606). Then: (2R,3S)-3-Isopropylmalate <=> 2-Isopropylmaleate + H2O (R04001, EC 4.2.1.33). Catalysed by 3-isopropylmalate/(R)-2-methylmalate dehydratase large subunit: leuC; 3-isopropylmalate/(R)-2-methylmalate dehydratase small subunit: leuD.
(3) (2R,3S)-3-Isopropylmalate => 4-Methyl-2-oxopentanoate. (2R,3S)-3-Isopropylmalate + NAD+ <=> (2S)-2-Isopropyl-3-oxosuccinate + NADH + H+ (R04426, EC 1.1.1.85). Catalysed by 3-isopropylmalate dehydrogenase: leuB (NMA510612_1612). Then: 4-Methyl-2-oxopentanoate + CO2 <=> (2S)-2-Isopropyl-3-oxosuccinate (R01652). Non-enzymatic.

## Isoleucine biosynthesis, pyruvate => 2-oxobutanoate (module M00535, partly present)
(1) Pyruvate => (R)-2-Methylmalate. Reaction R07399.
(2) (R)-2-Methylmalate => 2-Methylmaleate. (R)-2-Methylmalate <=> 2-Methylmaleate + H2O (R03896, EC 4.2.1.35). Catalysed by 3-isopropylmalate/(R)-2-methylmalate dehydratase large subunit: leuC; 3-isopropylmalate/(R)-2-methylmalate dehydratase small subunit: leuD.
(3) 2-Methylmaleate => D-erythro-3-Methylmalate. 2-Methylmaleate + H2O <=> D-erythro-3-Methylmalate (R03898, EC 4.2.1.35). Catalysed by 3-isopropylmalate/(R)-2-methylmalate dehydratase large subunit: leuC; 3-isopropylmalate/(R)-2-methylmalate dehydratase small subunit: leuD.
(4) D-erythro-3-Methylmalate => 2-Oxobutanoate. 2-Oxobutanoate + CO2 + NADH + H+ <=> D-erythro-3-Methylmalate + NAD+ (R00994, EC 1.1.1.85). Catalysed by 3-isopropylmalate dehydrogenase: leuB.

## Further reactions
- L-Aspartate => 4-Phospho-L-aspartate. ATP + L-Aspartate <=> ADP + 4-Phospho-L-aspartate (R00480, EC 2.7.2.4). Catalysed by aspartate kinase: lysC (NMA510612_1907).
- 4-Phospho-L-aspartate => L-Aspartate 4-semialdehyde. L-Aspartate 4-semialdehyde + Orthophosphate + NADP+ <=> 4-Phospho-L-aspartate + NADPH + H+ (R02291, EC 1.2.1.11). Catalysed by aspartate-semialdehyde dehydrogenase: asd (NMA510612_0370).
- 2-Oxoglutarate <=> L-Glutamate. L-Alanine + 2-Oxoglutarate <=> Pyruvate + L-Glutamate (R00258, EC 2.6.1.2). Catalysed by alanine-synthesizing transaminase: NMA510612_1883.
- Links 2-Oxoglutarate + L-Phenylalanine and L-Glutamate + Phenylpyruvate. L-Phenylalanine + 2-Oxoglutarate <=> Phenylpyruvate + L-Glutamate (R00694, EC 2.6.1.1). Catalysed by aspartate aminotransferase: aspC (NMA510612_0810).
- Links 2-Oxoglutarate + L-Tyrosine and L-Glutamate + 3-(4-Hydroxyphenyl)pyruvate. L-Tyrosine + 2-Oxoglutarate <=> 3-(4-Hydroxyphenyl)pyruvate + L-Glutamate (R00734, EC 2.6.1.1). Catalysed by aspartate aminotransferase: aspC.
- 2-Oxoglutarate => Succinyl-CoA. 2-Oxoglutarate + CoA + NAD+ <=> Succinyl-CoA + CO2 + NADH + H+ (R08549, EC 1.2.1.105). Catalysed by 2-oxoglutarate dehydrogenase E1 component: sucA (NMA510612_1284); dihydrolipoyl dehydrogenase: lpdA2 (NMA510612_1276), lpdA1 (NMA510612_1287), lpdA (NMA510612_1723); 2-oxoglutarate dehydrogenase E2 component (dihydrolipoamide succinyltransferase): sucB (NMA510612_1285).
- 2-Oxoadipate => Glutaryl-CoA. 2-Oxoadipate + CoA + NAD+ <=> Glutaryl-CoA + CO2 + NADH + H+ (R01933, EC 1.2.1.-). Catalysed by dihydrolipoyl dehydrogenase: lpdA2, lpdA1, lpdA; 2-oxoglutarate dehydrogenase E2 component (dihydrolipoamide succinyltransferase): sucB.
- Pyruvate => Acetyl-CoA. Pyruvate + CoA + NAD+ <=> Acetyl-CoA + CO2 + NADH + H+ (R00209, EC 1.2.1.104). Catalysed by pyruvate dehydrogenase E1 component: aceE (NMA510612_1721); dihydrolipoyl dehydrogenase: lpdA2, lpdA1, lpdA; pyruvate dehydrogenase E2 component (dihydrolipoyllysine-residue acetyltransferase): aceF (NMA510612_1722).
- 3-Methyl-2-oxobutanoic acid => 2-Methylpropanoyl-CoA. 3-Methyl-2-oxobutanoic acid + CoA + NAD+ <=> 2-Methylpropanoyl-CoA + CO2 + NADH + H+ (R01210, EC 1.2.1.25). Catalysed by dihydrolipoyl dehydrogenase: lpdA2, lpdA1, lpdA.
- 2-Oxobutanoate <=> (S)-2-Aminobutanoate. (S)-2-Aminobutanoate + 2-Oxoglutarate <=> 2-Oxobutanoate + L-Glutamate (R10991, EC 2.6.1.42). Catalysed by branched-chain amino acid aminotransferase: ilvE.
- (S)-3-Methyl-2-oxopentanoic acid => (S)-2-Methylbutanoyl-CoA. (S)-3-Methyl-2-oxopentanoic acid + CoA + NAD+ <=> (S)-2-Methylbutanoyl-CoA + CO2 + NADH + H+ (R03171, EC 1.2.1.25). Catalysed by dihydrolipoyl dehydrogenase: lpdA2, lpdA1, lpdA.
- Oxaloacetate <=> L-Aspartate. L-Aspartate + 2-Oxoglutarate <=> Oxaloacetate + L-Glutamate (R00355, EC 2.6.1.1). Catalysed by aspartate aminotransferase: aspC.
- alpha-Isopropylmalate => (2R,3S)-3-Isopropylmalate. (2R,3S)-3-Isopropylmalate <=> alpha-Isopropylmalate (R10170, EC 4.2.1.33). Catalysed by 3-isopropylmalate/(R)-2-methylmalate dehydratase large subunit: leuC; 3-isopropylmalate/(R)-2-methylmalate dehydratase small subunit: leuD.
- (2R,3S)-3-Isopropylmalate => 4-Methyl-2-oxopentanoate. (2R,3S)-3-Isopropylmalate + NAD+ <=> 4-Methyl-2-oxopentanoate + CO2 + NADH + H+ (R10052, EC 1.1.1.85). Catalysed by 3-isopropylmalate dehydrogenase: leuB.
- 4-Methyl-2-oxopentanoate <=> L-Leucine. L-Leucine + 2-Oxoglutarate <=> 4-Methyl-2-oxopentanoate + L-Glutamate (R01090, EC 2.6.1.42). Catalysed by branched-chain amino acid aminotransferase: ilvE.
- 4-Methyl-2-oxopentanoate => 3-Methylbutanoyl-CoA. 4-Methyl-2-oxopentanoate + CoA + NAD+ <=> 3-Methylbutanoyl-CoA + CO2 + NADH + H+ (R01651, EC 1.2.1.25). Catalysed by dihydrolipoyl dehydrogenase: lpdA2, lpdA1, lpdA.
- 2-(2'-Methylthio)ethylmalic acid <=> 3-(2'-Methylthio)ethylmalic acid (R08620, EC 4.2.1.170). Catalysed by 3-isopropylmalate/(R)-2-methylmalate dehydratase large subunit: leuC.
- Links 2-Oxo-5-methylthiopentanoic acid and Homomethionine. 2-Oxo-5-methylthiopentanoic acid + L-Amino acid <=> Homomethionine + 2-Oxo acid (R08622, EC 2.6.1.-). Catalysed by branched-chain amino acid aminotransferase: ilvE.
- 2-(3'-Methylthio)propylmalic acid <=> 3-(3'-Methylthio)propylmalic acid (R08624, EC 4.2.1.170). Catalysed by 3-isopropylmalate/(R)-2-methylmalate dehydratase large subunit: leuC.
- Links 2-Oxo-6-methylthiohexanoic acid and Dihomomethionine. 2-Oxo-6-methylthiohexanoic acid + L-Amino acid <=> Dihomomethionine + 2-Oxo acid (R08626, EC 2.6.1.-). Catalysed by branched-chain amino acid aminotransferase: ilvE.
- 2-(4'-Methylthio)butylmalic acid <=> 3-(4'-Methylthio)butylmalic acid (R08628, EC 4.2.1.170). Catalysed by 3-isopropylmalate/(R)-2-methylmalate dehydratase large subunit: leuC.
- 2-(5'-Methylthio)pentylmalic acid <=> 3-(5'-Methylthio)pentylmalic acid (R08634, EC 4.2.1.170). Catalysed by 3-isopropylmalate/(R)-2-methylmalate dehydratase large subunit: leuC.
- 2-(6'-Methylthio)hexylmalic acid <=> 3-(6'-Methylthio)hexylmalic acid (R08641, EC 4.2.1.170). Catalysed by 3-isopropylmalate/(R)-2-methylmalate dehydratase large subunit: leuC.
- 2-(7'-Methylthio)heptylmalic acid <=> 3-(7'-Methylthio)heptylmalic acid (R08645, EC 4.2.1.170). Catalysed by 3-isopropylmalate/(R)-2-methylmalate dehydratase large subunit: leuC.

## Modules complete in this genome
- Valine/isoleucine biosynthesis, pyruvate => valine / 2-oxobutanoate => isoleucine (M00019)
- Ornithine biosynthesis, glutamate => ornithine (M00028)
- Citrate cycle, first carbon oxidation, oxaloacetate => 2-oxoglutarate (M00010)
- Citrate cycle, second carbon oxidation, 2-oxoglutarate => oxaloacetate (M00011)
- Leucine biosynthesis, 2-oxoisovalerate => 2-oxoisocaproate (M00432)
- Pyruvate oxidation, pyruvate => acetyl-CoA (M00307)
